One subsystem of Lactobacillus coleohominis DSM 14060 (Tjmoutinho/Lactobacillus), a genome-scale metabolic model of Limosilactobacillus coleohominis DSM 14060: 9 reactions and 13 genes.
The model file names no subsystems; reactions are grouped by the subsystem or pathway that their identifiers have in BiGG, VMH, KEGG or MetaCyc, so a group may be only a fragment of its pathway.

1. ATP:(R)-mevalonate 5-phosphotransferase, EC 2.7.1.36
   ATP + Mevalonic acid ⇌ ADP + H+ + 5-phosphomevalonate  (cytosol)
   Genes: (887896_._3_._peg_._1169 or 887896_._3_._peg_._2715) or 887896_._3_._peg_._649

2. ATP:(R)-5-phosphomevalonate phosphotransferase, EC 2.7.4.2
   ATP + H+ + 5-phosphomevalonate ⇌ ADP + 5-diphosphomevalonate  (cytosol)
   Genes: 887896_._3_._peg_._1922

3. ATP:(R)-5-diphosphomevalonate carboxy-lyase (adding ATP; isopentenyl-diphosphate-forming), EC 4.1.1.33
   ATP + 5-diphosphomevalonate → ADP + Phosphate + CO2 + Isopentenyldiphosphate  (cytosol)
   Genes: 887896_._3_._peg_._1921

4. Isopentenyl-diphosphate delta3-delta2-isomerase, EC 5.3.3.2
   Isopentenyldiphosphate ⇌ DMAPP  (cytosol)
   Genes: 887896_._3_._peg_._2334 or 887896_._3_._peg_._2784

5. Dimethylallyl-diphosphate:isopentenyl-diphosphate, EC 2.5.1.1
   Isopentenyldiphosphate + DMAPP → PPi + H+ + Geranyldiphosphate  (cytosol)
   Genes: 887896_._3_._peg_._539 or 887896_._3_._peg_._540

6. Geranyl-diphosphate:isopentenyl-diphosphate geranyltrans-transferase, EC 2.5.1.10
   Isopentenyldiphosphate + Geranyldiphosphate → PPi + H+ + Farnesyldiphosphate  (cytosol)
   Genes: (887896_._3_._peg_._539 or 887896_._3_._peg_._540) or (887896_._3_._peg_._539 or 887896_._3_._peg_._540)

7. Undecaprenyl diphosphate synthase, EC 2.5.1.31
   8 Isopentenyldiphosphate + Farnesyldiphosphate ⇌ 8 PPi + 8 H+ + Bactoprenyl diphosphate  (cytosol)
   Genes: 887896_._3_._peg_._571 or 887896_._3_._peg_._605

8. (2E,6E)-farnesyl-diphosphate:isopentenyl-diphosphate farnesyltranstransferase (adding 3 isopentenyl units), EC 2.5.1.83
   3 Isopentenyldiphosphate + Farnesyldiphosphate → 3 PPi + 3 H+ + all-trans-Hexaprenyl diphosphate  (cytosol)

9. (R)-Mevalonate:NAD+ oxidoreductase (CoA-acetylating), EC 1.1.1.88
   2 NAD + CoA + Mevalonic acid ⇌ 2 NADH + 2 H+ + HMG-CoA  (cytosol)
   Genes: 887896_._3_._peg_._402 or 887896_._3_._peg_._403

Subsystem: Terpenoid backbone biosynthesis